Cardiolipin Biosynthesis CL(18:2(9Z,12Z)/16:1(9Z)/18:4(6Z,9Z,12Z,15Z)/16:0) (SMP0217103)

Organism: Homo sapiens
Category: Metabolite Pathway / Metabolic

Description:
Cardiolipin (CL) is an important component of the inner mitochondrial membrane where it constitutes about 20% of the total lipid composition. It is essential for the optimal function of numerous enzymes that are involved in mitochondrial energy metabolism (Wikipedia). Cardiolipin biosynthesis occurs mainly in the mitochondria, but there also exists an alternative synthesis route for CDP-diacylglycerol that takes place in the endoplasmic reticulum. This second route may supplement this pathway. All membrane-localized enzymes are coloured dark green in the image. First, dihydroxyacetone phosphate (or glycerone phosphate) from glycolysis is used by the cytosolic enzyme glycerol-3-phosphate dehydrogenase [NAD(+)] to synthesize sn-glycerol 3-phosphate. Second, the mitochondrial outer membrane enzyme glycerol-3-phosphate acyltransferase esterifies an acyl-group to the sn-1 position of sn-glycerol 3-phosphate to form 1-acyl-sn-glycerol 3-phosphate (lysophosphatidic acid or LPA). Third, the enzyme 1-acyl-sn-glycerol-3-phosphate acyltransferase converts LPA into phosphatidic acid (PA or 1,2-diacyl-sn-glycerol 3-phosphate) by esterifying an acyl-group to the sn-2 position of the glycerol backbone. PA is then transferred to the inner mitochondrial membrane to continue cardiolipin synthesis. Fourth, magnesium-dependent phosphatidate cytidylyltransferase catalyzes the conversion of PA into CDP-diacylglycerol. Fifth, CDP-diacylglycerol--glycerol-3-phosphate 3-phosphatidyltransferase synthesizes phosphatidylglycerophosphate (PGP). Sixth, phosphatidylglycerophosphatase and protein-tyrosine phosphatase dephosphorylates PGP to form phosphatidylglycerol (PG). Last, cardiolipin synthase catalyzes the synthesis of cardiolipin by transferring a phosphatidyl group from a second CDP-diacylglycerol to PG. It requires a divalent metal cation cofactor.

References:
PMID 16678169, PMID 21173190, PMID 22409430, PMID 18238778, PMID 16460752, PMID 24549054, PMID 7772607, PMID 14702039, PMID 17974005